One subsystem of Lactobacillus jensenii JV-V16 (Tjmoutinho/Lactobacillus), a genome-scale metabolic model of Lactobacillus jensenii: 5 reactions and 4 genes.
The model file names no subsystems; reactions are grouped by the subsystem or pathway that their identifiers have in BiGG, VMH, KEGG or MetaCyc, so a group may be only a fragment of its pathway.

1. ATP:thiamine diphosphotransferase, EC 2.7.6.2
   ATP + Thiamin <=> AMP + TPP + H+  (cytosol)
   Genes: 525329_._3_._peg_._562

2. ATP:thiamin-phosphate phosphotransferase, EC 2.7.4.16
   ATP + H+ + Thiamine phosphate <=> ADP + TPP  (cytosol)
   Genes: 525329_._3_._peg_._713

3. Thiamin hydrolase, EC 3.5.99.2
   H2O + Thiamin => H+ + Toxopyrimidine + 4-Methyl-5--2-hydroxyethyl-thiazole  (cytosol)
   Genes: 525329_._3_._peg_._787

4. ATP:4-amino-5-hydroxymethyl-2-methylpyrimidine 5-phosphotransferase, EC 2.7.1.49
   ATP + Toxopyrimidine <=> ADP + H+ + 4-Amino-5-phosphomethyl-2-methylpyrimidine  (cytosol)
   Genes: 525329_._3_._peg_._748

5. ATP:4-amino-2-methyl-5-phosphomethylpyrimidine phosphotransferase, EC 2.7.4.7
   ATP + H+ + 4-Amino-5-phosphomethyl-2-methylpyrimidine <=> ADP + 4-Amino-2-methyl-5-diphosphomethylpyrimidine  (cytosol)
   Genes: 525329_._3_._peg_._748

Genes: 525329_._3_._peg_._748, 525329_._3_._peg_._562, 525329_._3_._peg_._787, 525329_._3_._peg_._713

Subsystem: Thiamine metabolism